Sphingolipid metabolism in Blautia producta 2 (metagenomic species pangenome msp_0113)
Subsystem of Gut microbiome atlas model msp_0113, a genome-scale metabolic model of Blautia producta 2 (metagenomic species pangenome msp_0113). It holds 4 reactions.
The model file names no subsystems; reactions are grouped by the subsystem or pathway that their identifiers have in BiGG, VMH, KEGG or MetaCyc, so a group may be only a fragment of its pathway.

1. beta-D-Galactosyl-1,4-beta-D-glucosylceramide galactohydrolase (rxn02409), EC 3.2.1.23
   H2O + LacCer -> beta D-Galactose + Glucocerebroside  (cytosol)

2. Acylneuraminyl hydrolase (rxn02821), EC 3.2.1.18
   H2O + GM4 -> Neu5Ac + Cerebroside  (cytosol)

3. beta-D-Galactosyl-1,4-beta-D-glucosylceramide galactohydrolase (rxn11567), EC 3.2.1.23
   H2O + LacCer -> Galactose + Glucocerebroside  (cytosol)

4. Digalactosylceramide galactohydrolase (rxn11587), EC 3.2.1.22
   H2O + Digalactosylceramide -> Galactose + Cerebroside  (cytosol)